One subsystem of blankName (saracardoso/Metabolic_Models), a genome-scale metabolic model of Homo sapiens: 173 reactions and 4 genes.

- cholesterol-ester-laur + H2O => cholesterol + H+ + lauric acid in the lysosome. MAR03538 (EC 3.1.1.13), encoded by LIPA or CEL. Closed in the default model.
- cholesterol-ester-tridec + H2O => cholesterol + H+ + tridecylic acid in the lysosome. MAR03539 (EC 3.1.1.13), encoded by LIPA or CEL. Closed in the default model.
- cholesterol-ester-myrist + H2O => cholesterol + H+ + myristic acid in the lysosome. MAR03540 (EC 3.1.1.13), encoded by LIPA or CEL. Closed in the default model.
- cholesterol-ester-9-tetrade + H2O => (9E)-tetradecenoic acid + cholesterol + H+ in the lysosome. MAR03541 (EC 3.1.1.13), encoded by LIPA or CEL. Closed in the default model.
- cholesterol-ester-7-tetrade + H2O => (7Z)-tetradecenoic acid + cholesterol + H+ in the lysosome. MAR03542 (EC 3.1.1.13), encoded by LIPA or CEL. Closed in the default model.
- cholesterol-ester-5-tetra + H2O => cholesterol + H+ + physeteric acid in the lysosome. MAR03543 (EC 3.1.1.13), encoded by LIPA or CEL. Closed in the default model.
- cholesterol-ester-penta + H2O => cholesterol + H+ + pentadecylic acid in the lysosome. MAR03544 (EC 3.1.1.13), encoded by LIPA or CEL. Closed in the default model.
- cholesterol-ester-palm + H2O => cholesterol + H+ + palmitate in the lysosome. MAR03545 (EC 3.1.1.13), encoded by LIPA or CEL. PMID 11230747, 8112342. Closed in the default model.
- cholesterol-ester-7-hexa + H2O => 7-palmitoleic acid + cholesterol + H+ in the lysosome. MAR03546 (EC 3.1.1.13), encoded by LIPA or CEL. Closed in the default model.
- cholesterol-ester-palmn + H2O => cholesterol + H+ + palmitolate in the lysosome. MAR03547 (EC 3.1.1.13), encoded by LIPA or CEL. Closed in the default model.
- cholesterol-ester-hepta + H2O => cholesterol + H+ + margaric acid in the lysosome. MAR03548 (EC 3.1.1.13), encoded by LIPA or CEL. Closed in the default model.
- cholesterol-ester-10-hepta + H2O => (10Z)-heptadecenoic acid + cholesterol + H+ in the lysosome. MAR03549 (EC 3.1.1.13), encoded by LIPA or CEL. Closed in the default model.
- cholesterol-ester-9-heptade + H2O => 9-heptadecylenic acid + cholesterol + H+ in the lysosome. MAR03550 (EC 3.1.1.13), encoded by LIPA or CEL. Closed in the default model.
- cholesterol-ester-stea + H2O => cholesterol + H+ + stearate in the lysosome. MAR03551 (EC 3.1.1.13), encoded by LIPA or CEL. PMID 11230747, 8112342. Closed in the default model.
- cholesterol-ester-ol + H2O => cholesterol + H+ + oleate in the lysosome. MAR03552 (EC 3.1.1.13), encoded by LIPA or CEL. PMID 11230747, 8112342. Closed in the default model.
- cholesterol-ester-13-octade + H2O => (13Z)-octadecenoic acid + cholesterol + H+ in the lysosome. MAR03553 (EC 3.1.1.13), encoded by LIPA or CEL. Closed in the default model.
- cholesterol-ester-cis-vac + H2O => cholesterol + cis-vaccenic acid + H+ in the lysosome. MAR03554 (EC 3.1.1.13), encoded by LIPA or CEL. Closed in the default model.
- cholesterol-ester-9-octa + H2O => cholesterol + elaidate + H+ in the lysosome. MAR03555 (EC 3.1.1.13), encoded by LIPA or CEL. Closed in the default model.
- cholesterol-ester-7-octade + H2O => (7Z)-octadecenoic acid + cholesterol + H+ in the lysosome. MAR03556 (EC 3.1.1.13), encoded by LIPA or CEL. Closed in the default model.
- cholesterol-ester-6,9-octa + H2O => (6Z,9Z)-octadecadienoic acid + cholesterol + H+ in the lysosome. MAR03557 (EC 3.1.1.13), encoded by LIPA or CEL. Closed in the default model.
- cholesterol-ester-nanode + H2O => cholesterol + H+ + nonadecylic acid in the lysosome. MAR03558 (EC 3.1.1.13), encoded by LIPA or CEL. Closed in the default model.
- cholesterol-ester-eico + H2O => cholesterol + eicosanoate + H+ in the lysosome. MAR03559 (EC 3.1.1.13), encoded by LIPA or CEL. Closed in the default model.
- cholesterol-ester-13-eicose + H2O => (13Z)-eicosenoic acid + cholesterol + H+ in the lysosome. MAR03560 (EC 3.1.1.13), encoded by LIPA or CEL. Closed in the default model.
- cholesterol-ester-11-eico + H2O => cholesterol + cis-gondoic acid + H+ in the lysosome. MAR03561 (EC 3.1.1.13), encoded by LIPA or CEL. Closed in the default model.
- cholesterol-ester-9-eicose + H2O => 9-eicosenoic acid + cholesterol + H+ in the lysosome. MAR03562 (EC 3.1.1.13), encoded by LIPA or CEL. Closed in the default model.
- cholesterol-ester-8,11-eico + H2O => 8,11-eicosadienoic acid + cholesterol + H+ in the lysosome. MAR03563 (EC 3.1.1.13), encoded by LIPA or CEL. Closed in the default model.
- cholesterol-ester-5,8,11-eico + H2O => cholesterol + H+ + mead acid in the lysosome. MAR03564 (EC 3.1.1.13), encoded by LIPA or CEL. Closed in the default model.
- cholesterol-ester-heneico + H2O => cholesterol + H+ + henicosanoic acid in the lysosome. MAR03565 (EC 3.1.1.13), encoded by LIPA or CEL. Closed in the default model.
- cholesterol-ester-docosa + H2O => behenic acid + cholesterol + H+ in the lysosome. MAR03566 (EC 3.1.1.13), encoded by LIPA or CEL. Closed in the default model.
- cholesterol-ester-13-docose + H2O => cholesterol + cis-erucic acid + H+ in the lysosome. MAR03567 (EC 3.1.1.13), encoded by LIPA or CEL. Closed in the default model.
- cholesterol-ester-11-docose + H2O => cholesterol + cis-cetoleic acid + H+ in the lysosome. MAR03568 (EC 3.1.1.13), encoded by LIPA or CEL. Closed in the default model.
- cholesterol-ester-trico + H2O => cholesterol + H+ + tricosanoic acid in the lysosome. MAR03569 (EC 3.1.1.13), encoded by LIPA or CEL. Closed in the default model.
- cholesterol-ester-tetraco + H2O => cholesterol + H+ + lignocerate in the lysosome. MAR03570 (EC 3.1.1.13), encoded by LIPA or CEL. Closed in the default model.
- cholesterol-ester-15-tetra + H2O => cholesterol + H+ + nervonic acid in the lysosome. MAR03571 (EC 3.1.1.13), encoded by LIPA or CEL. Closed in the default model.
- cholesterol-ester-hexacosa + H2O => cerotic acid + cholesterol + H+ in the lysosome. MAR03572 (EC 3.1.1.13), encoded by LIPA or CEL. Closed in the default model.
- cholesterol-ester-hexecose + H2O => cholesterol + H+ + ximenic acid in the lysosome. MAR03573 (EC 3.1.1.13), encoded by LIPA or CEL. Closed in the default model.
- cholesterol-ester-linolen + H2O => cholesterol + H+ + linolenate in the lysosome. MAR03574 (EC 3.1.1.13), encoded by LIPA or CEL. Closed in the default model.
- cholesterol-ester-6,9,12,15-octa + H2O => cholesterol + H+ + stearidonic acid in the lysosome. MAR03575 (EC 3.1.1.13), encoded by LIPA or CEL. Closed in the default model.
- cholesterol-ester-8,11,14,17-eico + H2O => cholesterol + H+ + omega-3-arachidonic acid in the lysosome. MAR03576 (EC 3.1.1.13), encoded by LIPA or CEL. Closed in the default model.
- cholesterol-ester-5,8,11,14,17-eico + H2O => cholesterol + EPA + H+ in the lysosome. MAR03577 (EC 3.1.1.13), encoded by LIPA or CEL. Closed in the default model.
- cholesterol-ester-7,10,13,16,19-docosa + H2O => cholesterol + DPA + H+ in the lysosome. MAR03578 (EC 3.1.1.13), encoded by LIPA or CEL. Closed in the default model.
- cholesterol-ester-9,12,15,18,21-tetra + H2O => (9Z,12Z,15Z,18Z,21Z)-TPA + cholesterol + H+ in the lysosome. MAR03579 (EC 3.1.1.13), encoded by LIPA or CEL. Closed in the default model.
- cholesterol-ester-6,9,12,15,18,21-tetra + H2O => (6Z,9Z,12Z,15Z,18Z,21Z)-THA + cholesterol + H+ in the lysosome. MAR03580 (EC 3.1.1.13), encoded by LIPA or CEL. Closed in the default model.
- cholesterol-ester-4,7,10,13,16,19-doco + H2O => cholesterol + DHA + H+ in the lysosome. MAR03581 (EC 3.1.1.13), encoded by LIPA or CEL. Closed in the default model.
- cholesterol-ester-11,14,17-eico + H2O => (11Z,14Z,17Z)-eicosatrienoic acid + cholesterol + H+ in the lysosome. MAR03582 (EC 3.1.1.13), encoded by LIPA or CEL. Closed in the default model.
- cholesterol-ester-13,16,19-doco + H2O => 13,16,19-docosatrienoic acid + cholesterol + H+ in the lysosome. MAR03583 (EC 3.1.1.13), encoded by LIPA or CEL. Closed in the default model.
- cholesterol-ester-10,13,16,19-docosa + H2O => 10,13,16,19-docosatetraenoic acid + cholesterol + H+ in the lysosome. MAR03584 (EC 3.1.1.13), encoded by LIPA or CEL. Closed in the default model.
- cholesterol-ester-12,15,18,21-tetracosa + H2O => 12,15,18,21-tetracosatetraenoic acid + cholesterol + H+ in the lysosome. MAR03585 (EC 3.1.1.13), encoded by LIPA or CEL. Closed in the default model.
- cholesterol-ester-lin + H2O => cholesterol + H+ + linoleate in the lysosome. MAR03586 (EC 3.1.1.13), encoded by LIPA or CEL. PMID 11230747, 8112342. Closed in the default model.
- cholesterol-ester-gamma-lin + H2O => cholesterol + gamma-linolenate + H+ in the lysosome. MAR03587 (EC 3.1.1.13), encoded by LIPA or CEL. Closed in the default model.
- cholesterol-ester-dihomo-gamma + H2O => cholesterol + dihomo-gamma-linolenate + H+ in the lysosome. MAR03588 (EC 3.1.1.13), encoded by LIPA or CEL. Closed in the default model.
- cholesterol-ester-arach + H2O => arachidonate + cholesterol + H+ in the lysosome. MAR03589 (EC 3.1.1.13), encoded by LIPA or CEL. PMID 11230747, 8112342. Closed in the default model.
- cholesterol-ester-7,10,13,16-docosa + H2O => adrenic acid + cholesterol + H+ in the lysosome. MAR03590 (EC 3.1.1.13), encoded by LIPA or CEL. Closed in the default model.
- cholesterol-ester-9,12,15,18-tetraco + H2O => (9Z,12Z,15Z,18Z)-TTA + cholesterol + H+ in the lysosome. MAR03591 (EC 3.1.1.13), encoded by LIPA or CEL. Closed in the default model.
- cholesterol-ester-6,9,12,15,18-tetraco + H2O => (6Z,9Z,12Z,15Z,18Z)-TPA + cholesterol + H+ in the lysosome. MAR03592 (EC 3.1.1.13), encoded by LIPA or CEL. Closed in the default model.
- cholesterol-ester-4,7,10,13,16-docosa + H2O => (4Z,7Z,10Z,13Z,16Z)-DPA + cholesterol + H+ in the lysosome. MAR03593 (EC 3.1.1.13), encoded by LIPA or CEL. Closed in the default model.
- cholesterol-ester-11,14-eicosa + H2O => (11Z,14Z)-eicosadienoic acid + cholesterol + H+ in the lysosome. MAR03594 (EC 3.1.1.13), encoded by LIPA or CEL. Closed in the default model.
- cholesterol-ester-13,16-docosa + H2O => (13Z,16Z)-docosadienoic acid + cholesterol + H+ in the lysosome. MAR03595 (EC 3.1.1.13), encoded by LIPA or CEL. Closed in the default model.
- cholesterol-ester-10,13,16-docosa + H2O => 10,13,16-docosatriynoic acid + cholesterol + H+ in the lysosome. MAR03596 (EC 3.1.1.13), encoded by LIPA or CEL. Closed in the default model.
- cholesterol + lauroyl-CoA => cholesterol-ester-laur + CoA in the endoplasmic reticulum. MAR03625 (EC 2.3.1.26), encoded by SOAT1 or SOAT2.
- cholesterol-ester-laur + H2O => cholesterol + H+ + lauric acid in the endoplasmic reticulum. MAR03684 (EC 3.1.1.13), encoded by LIPA or CEL. Closed in the default model.
- cholesterol + tridecanoyl-CoA => cholesterol-ester-tridec + CoA in the endoplasmic reticulum. MAR03626 (EC 2.3.1.26), encoded by SOAT1 or SOAT2.
- cholesterol-ester-tridec + H2O => cholesterol + H+ + tridecylic acid in the endoplasmic reticulum. MAR03685 (EC 3.1.1.13), encoded by LIPA or CEL. Closed in the default model.
- cholesterol + myristoyl-CoA => cholesterol-ester-myrist + CoA in the endoplasmic reticulum. MAR03627 (EC 2.3.1.26), encoded by SOAT1 or SOAT2.
- cholesterol-ester-myrist + H2O => cholesterol + H+ + myristic acid in the endoplasmic reticulum. MAR03686 (EC 3.1.1.13), encoded by LIPA or CEL. Closed in the default model.
- (9E)-tetradecenoyl-CoA + cholesterol => cholesterol-ester-9-tetrade + CoA in the endoplasmic reticulum. MAR03628 (EC 2.3.1.26), encoded by SOAT1 or SOAT2.
- cholesterol-ester-9-tetrade + H2O => (9E)-tetradecenoic acid + cholesterol + H+ in the endoplasmic reticulum. MAR03687 (EC 3.1.1.13), encoded by LIPA or CEL. Closed in the default model.
- (7Z)-tetradecenoyl-CoA + cholesterol => cholesterol-ester-7-tetrade + CoA in the endoplasmic reticulum. MAR03629 (EC 2.3.1.26), encoded by SOAT1 or SOAT2.
- cholesterol-ester-7-tetrade + H2O => (7Z)-tetradecenoic acid + cholesterol + H+ in the endoplasmic reticulum. MAR03688 (EC 3.1.1.13), encoded by LIPA or CEL. Closed in the default model.
- 5-tetradecenoyl-CoA + cholesterol => cholesterol-ester-5-tetra + CoA in the endoplasmic reticulum. MAR03630 (EC 2.3.1.26), encoded by SOAT1 or SOAT2.
- cholesterol-ester-5-tetra + H2O => cholesterol + H+ + physeteric acid in the endoplasmic reticulum. MAR03689 (EC 3.1.1.13), encoded by LIPA or CEL. Closed in the default model.
- cholesterol + pentadecanoyl-CoA => cholesterol-ester-penta + CoA in the endoplasmic reticulum. MAR03631 (EC 2.3.1.26), encoded by SOAT1 or SOAT2.
- cholesterol-ester-penta + H2O => cholesterol + H+ + pentadecylic acid in the endoplasmic reticulum. MAR03690 (EC 3.1.1.13), encoded by LIPA or CEL. Closed in the default model.
- cholesterol + palmitoyl-CoA => cholesterol-ester-palm + CoA in the endoplasmic reticulum. MAR03632 (EC 2.3.1.26), encoded by SOAT1 or SOAT2. PMID 2760547, 7822296, 9242919.
- cholesterol-ester-palm + H2O => cholesterol + H+ + palmitate in the endoplasmic reticulum. MAR03691 (EC 3.1.1.13), encoded by LIPA or CEL. PMID 11230747, 8112342. Closed in the default model.
- 7-hexadecenoyl-CoA + cholesterol => cholesterol-ester-7-hexa + CoA in the endoplasmic reticulum. MAR03633 (EC 2.3.1.26), encoded by SOAT1 or SOAT2.
- cholesterol-ester-7-hexa + H2O => 7-palmitoleic acid + cholesterol + H+ in the endoplasmic reticulum. MAR03692 (EC 3.1.1.13), encoded by LIPA or CEL. Closed in the default model.
- cholesterol + palmitoleoyl-CoA => cholesterol-ester-palmn + CoA in the endoplasmic reticulum. MAR03634 (EC 2.3.1.26), encoded by SOAT1 or SOAT2. PMID 2760547, 7822296, 9242919.
- cholesterol-ester-palmn + H2O => cholesterol + H+ + palmitolate in the endoplasmic reticulum. MAR03693 (EC 3.1.1.13), encoded by LIPA or CEL. PMID 11230747, 8112342. Closed in the default model.
- cholesterol + heptadecanoyl-CoA => cholesterol-ester-hepta + CoA in the endoplasmic reticulum. MAR03635 (EC 2.3.1.26), encoded by SOAT1 or SOAT2.
- cholesterol-ester-hepta + H2O => cholesterol + H+ + margaric acid in the endoplasmic reticulum. MAR03694 (EC 3.1.1.13), encoded by LIPA or CEL. Closed in the default model.
- (10Z)-heptadecenoyl-CoA + cholesterol => cholesterol-ester-10-hepta + CoA in the endoplasmic reticulum. MAR03636 (EC 2.3.1.26), encoded by SOAT1 or SOAT2.
- cholesterol-ester-10-hepta + H2O => (10Z)-heptadecenoic acid + cholesterol + H+ in the endoplasmic reticulum. MAR03695 (EC 3.1.1.13), encoded by LIPA or CEL. Closed in the default model.
- 9-heptadecenoyl-CoA + cholesterol => cholesterol-ester-9-heptade + CoA in the endoplasmic reticulum. MAR03637 (EC 2.3.1.26), encoded by SOAT1 or SOAT2.
- cholesterol-ester-9-heptade + H2O => 9-heptadecylenic acid + cholesterol + H+ in the endoplasmic reticulum. MAR03696 (EC 3.1.1.13), encoded by LIPA or CEL. Closed in the default model.
- cholesterol + stearoyl-CoA => cholesterol-ester-stea + CoA in the endoplasmic reticulum. MAR03638 (EC 2.3.1.26), encoded by SOAT1 or SOAT2. PMID 2760547, 7822296, 9242919.
- cholesterol-ester-stea + H2O => cholesterol + H+ + stearate in the endoplasmic reticulum. MAR03697 (EC 3.1.1.13), encoded by LIPA or CEL. PMID 11230747, 8112342. Closed in the default model.
- (13Z)-octadecenoyl-CoA + cholesterol => cholesterol-ester-13-octade + CoA in the endoplasmic reticulum. MAR03639 (EC 2.3.1.26), encoded by SOAT1 or SOAT2.
- cholesterol-ester-13-octade + H2O => (13Z)-octadecenoic acid + cholesterol + H+ in the endoplasmic reticulum. MAR03698 (EC 3.1.1.13), encoded by LIPA or CEL. Closed in the default model.
- cholesterol + cis-vaccenoyl-CoA => cholesterol-ester-cis-vac + CoA in the endoplasmic reticulum. MAR03640 (EC 2.3.1.26), encoded by SOAT1 or SOAT2.
- cholesterol-ester-cis-vac + H2O => cholesterol + cis-vaccenic acid + H+ in the endoplasmic reticulum. MAR03699 (EC 3.1.1.13), encoded by LIPA or CEL. Closed in the default model.
- cholesterol + oleoyl-CoA => cholesterol-ester-ol + CoA in the endoplasmic reticulum. MAR03641 (EC 2.3.1.26), encoded by SOAT1 or SOAT2. PMID 2760547, 7822296, 9242919.
- cholesterol-ester-ol + H2O => cholesterol + H+ + oleate in the endoplasmic reticulum. MAR03700 (EC 3.1.1.13), encoded by LIPA or CEL. PMID 11230747, 8112342. Closed in the default model.
- (9E)-octadecenoyl-CoA + cholesterol => cholesterol-ester-9-octa + CoA in the endoplasmic reticulum. MAR03642 (EC 2.3.1.26), encoded by SOAT1 or SOAT2.
- cholesterol-ester-9-octa + H2O => cholesterol + elaidate + H+ in the endoplasmic reticulum. MAR03701 (EC 3.1.1.13), encoded by LIPA or CEL. Closed in the default model.
- (7Z)-octadecenoyl-CoA + cholesterol => cholesterol-ester-7-octade + CoA in the endoplasmic reticulum. MAR03643 (EC 2.3.1.26), encoded by SOAT1 or SOAT2.
- (6Z,9Z)-octadecadienoyl-CoA + cholesterol => cholesterol-ester-6,9-octa + CoA in the endoplasmic reticulum. MAR03644 (EC 2.3.1.26), encoded by SOAT1 or SOAT2.
- cholesterol-ester-6,9-octa + H2O => (6Z,9Z)-octadecadienoic acid + cholesterol + H+ in the endoplasmic reticulum. MAR03703 (EC 3.1.1.13), encoded by LIPA or CEL. Closed in the default model.
- cholesterol + nonadecanoyl-CoA => cholesterol-ester-nanode + CoA in the endoplasmic reticulum. MAR03645 (EC 2.3.1.26), encoded by SOAT1 or SOAT2.
- cholesterol-ester-nanode + H2O => cholesterol + H+ + nonadecylic acid in the endoplasmic reticulum. MAR03704 (EC 3.1.1.13), encoded by LIPA or CEL. Closed in the default model.
- cholesterol + eicosanoyl-CoA => cholesterol-ester-eico + CoA in the endoplasmic reticulum. MAR03646 (EC 2.3.1.26), encoded by SOAT1 or SOAT2.
- cholesterol-ester-eico + H2O => cholesterol + eicosanoate + H+ in the endoplasmic reticulum. MAR03705 (EC 3.1.1.13), encoded by LIPA or CEL. Closed in the default model.
- (13Z)-eicosenoyl-CoA + cholesterol => cholesterol-ester-13-eicose + CoA in the endoplasmic reticulum. MAR03647 (EC 2.3.1.26), encoded by SOAT1 or SOAT2.
- cholesterol-ester-13-eicose + H2O => (13Z)-eicosenoic acid + cholesterol + H+ in the endoplasmic reticulum. MAR03706 (EC 3.1.1.13), encoded by LIPA or CEL. Closed in the default model.
- (11Z)-eicosenoyl-CoA + cholesterol => cholesterol-ester-11-eico + CoA in the endoplasmic reticulum. MAR03648 (EC 2.3.1.26), encoded by SOAT1 or SOAT2.
- cholesterol-ester-11-eico + H2O => cholesterol + cis-gondoic acid + H+ in the endoplasmic reticulum. MAR03707 (EC 3.1.1.13), encoded by LIPA or CEL. Closed in the default model.
- 9-eicosenoyl-CoA + cholesterol => cholesterol-ester-9-eicose + CoA in the endoplasmic reticulum. MAR03649 (EC 2.3.1.26), encoded by SOAT1 or SOAT2.
- cholesterol-ester-9-eicose + H2O => 9-eicosenoic acid + cholesterol + H+ in the endoplasmic reticulum. MAR03708 (EC 3.1.1.13), encoded by LIPA or CEL. Closed in the default model.
- (8Z,11Z)-eicosadienoyl-CoA + cholesterol => cholesterol-ester-8,11-eico + CoA in the endoplasmic reticulum. MAR03650 (EC 2.3.1.26), encoded by SOAT1 or SOAT2.
- cholesterol-ester-8,11-eico + H2O => 8,11-eicosadienoic acid + cholesterol + H+ in the endoplasmic reticulum. MAR03709 (EC 3.1.1.13), encoded by LIPA or CEL. Closed in the default model.
- (5Z,8Z,11Z)-eicosatrienoyl-CoA + cholesterol => cholesterol-ester-5,8,11-eico + CoA in the endoplasmic reticulum. MAR03651 (EC 2.3.1.26), encoded by SOAT1 or SOAT2.
- cholesterol-ester-5,8,11-eico + H2O => cholesterol + H+ + mead acid in the endoplasmic reticulum. MAR03710 (EC 3.1.1.13), encoded by LIPA or CEL. Closed in the default model.
- cholesterol + heneicosanoyl-CoA => cholesterol-ester-heneico + CoA in the endoplasmic reticulum. MAR03652 (EC 2.3.1.26), encoded by SOAT1 or SOAT2.
- cholesterol-ester-heneico + H2O => cholesterol + H+ + henicosanoic acid in the endoplasmic reticulum. MAR03711 (EC 3.1.1.13), encoded by LIPA or CEL. Closed in the default model.
- cholesterol + docosanoyl-CoA => cholesterol-ester-docosa + CoA in the endoplasmic reticulum. MAR03653 (EC 2.3.1.26), encoded by SOAT1 or SOAT2.
- cholesterol-ester-docosa + H2O => behenic acid + cholesterol + H+ in the endoplasmic reticulum. MAR03712 (EC 3.1.1.13), encoded by LIPA or CEL. Closed in the default model.
- (13Z)-docosenoyl-CoA + cholesterol => cholesterol-ester-13-docose + CoA in the endoplasmic reticulum. MAR03654 (EC 2.3.1.26), encoded by SOAT1 or SOAT2.
- cholesterol-ester-13-docose + H2O => cholesterol + cis-erucic acid + H+ in the endoplasmic reticulum. MAR03713 (EC 3.1.1.13), encoded by LIPA or CEL. Closed in the default model.
- (11Z)-docosenoyl-CoA + cholesterol => cholesterol-ester-11-docose + CoA in the endoplasmic reticulum. MAR03655 (EC 2.3.1.26), encoded by SOAT1 or SOAT2.
- cholesterol-ester-11-docose + H2O => cholesterol + cis-cetoleic acid + H+ in the endoplasmic reticulum. MAR03714 (EC 3.1.1.13), encoded by LIPA or CEL. Closed in the default model.
- cholesterol + tricosanoyl-CoA => cholesterol-ester-trico + CoA in the endoplasmic reticulum. MAR03656 (EC 2.3.1.26), encoded by SOAT1 or SOAT2.
- cholesterol-ester-trico + H2O => cholesterol + H+ + tricosanoic acid in the endoplasmic reticulum. MAR03715 (EC 3.1.1.13), encoded by LIPA or CEL. Closed in the default model.
- cholesterol + tetracosanoyl-CoA => cholesterol-ester-tetraco + CoA in the endoplasmic reticulum. MAR03657 (EC 2.3.1.26), encoded by SOAT1 or SOAT2.
- cholesterol-ester-tetraco + H2O => cholesterol + H+ + lignocerate in the endoplasmic reticulum. MAR03716 (EC 3.1.1.13), encoded by LIPA or CEL. Closed in the default model.
- (15Z)-tetracosenoyl-CoA + cholesterol => cholesterol-ester-15-tetra + CoA in the endoplasmic reticulum. MAR03658 (EC 2.3.1.26), encoded by SOAT1 or SOAT2.
- cholesterol-ester-15-tetra + H2O => cholesterol + H+ + nervonic acid in the endoplasmic reticulum. MAR03717 (EC 3.1.1.13), encoded by LIPA or CEL. Closed in the default model.
- cholesterol + hexacosanoyl-CoA => cholesterol-ester-hexacosa + CoA in the endoplasmic reticulum. MAR03659 (EC 2.3.1.26), encoded by SOAT1 or SOAT2.
- cholesterol-ester-hexacosa + H2O => cerotic acid + cholesterol + H+ in the endoplasmic reticulum. MAR03718 (EC 3.1.1.13), encoded by LIPA or CEL. Closed in the default model.
- cholesterol + hexacosenoyl-CoA => cholesterol-ester-hexecose + CoA in the endoplasmic reticulum. MAR03660 (EC 2.3.1.26), encoded by SOAT1 or SOAT2.
- cholesterol-ester-hexecose + H2O => cholesterol + H+ + ximenic acid in the endoplasmic reticulum. MAR03719 (EC 3.1.1.13), encoded by LIPA or CEL. Closed in the default model.
- cholesterol + linolenoyl-CoA => cholesterol-ester-linolen + CoA in the endoplasmic reticulum. MAR03661 (EC 2.3.1.26), encoded by SOAT1 or SOAT2. PMID 2760547, 7822296, 9242919.
- cholesterol-ester-linolen + H2O => cholesterol + H+ + linolenate in the endoplasmic reticulum. MAR03720 (EC 3.1.1.13), encoded by LIPA or CEL. PMID 11230747, 8112342. Closed in the default model.
- (6Z,9Z,12Z,15Z)-octadecatetraenoyl-CoA + cholesterol => cholesterol-ester-6,9,12,15-octa + CoA in the endoplasmic reticulum. MAR03662 (EC 2.3.1.26), encoded by SOAT1 or SOAT2.
- cholesterol-ester-6,9,12,15-octa + H2O => cholesterol + H+ + stearidonic acid in the endoplasmic reticulum. MAR03721 (EC 3.1.1.13), encoded by LIPA or CEL. Closed in the default model.
- (8Z,11Z,14Z,17Z)-eicosatetraenoyl-CoA + cholesterol => cholesterol-ester-8,11,14,17-eico + CoA in the endoplasmic reticulum. MAR03663 (EC 2.3.1.26), encoded by SOAT1 or SOAT2.
- cholesterol-ester-8,11,14,17-eico + H2O => cholesterol + H+ + omega-3-arachidonic acid in the endoplasmic reticulum. MAR03722 (EC 3.1.1.13), encoded by LIPA or CEL. Closed in the default model.
- (5Z,8Z,11Z,14Z,17Z)-eicosapentaenoyl-CoA + cholesterol => cholesterol-ester-5,8,11,14,17-eico + CoA in the endoplasmic reticulum. MAR03664 (EC 2.3.1.26), encoded by SOAT1 or SOAT2.
- cholesterol-ester-5,8,11,14,17-eico + H2O => cholesterol + EPA + H+ in the endoplasmic reticulum. MAR03723 (EC 3.1.1.13), encoded by LIPA or CEL. Closed in the default model.
- (7Z,10Z,13Z,16Z,19Z)-docosapentaenoyl-CoA + cholesterol => cholesterol-ester-7,10,13,16,19-docosa + CoA in the endoplasmic reticulum. MAR03665 (EC 2.3.1.26), encoded by SOAT1 or SOAT2.
- cholesterol-ester-7,10,13,16,19-docosa + H2O => cholesterol + DPA + H+ in the endoplasmic reticulum. MAR03724 (EC 3.1.1.13), encoded by LIPA or CEL. Closed in the default model.
- (9Z,12Z,15Z,18Z,21Z)-tetracosapentaenoyl-CoA + cholesterol => cholesterol-ester-9,12,15,18,21-tetra + CoA in the endoplasmic reticulum. MAR03666 (EC 2.3.1.26), encoded by SOAT1 or SOAT2.
- cholesterol-ester-9,12,15,18,21-tetra + H2O => (9Z,12Z,15Z,18Z,21Z)-TPA + cholesterol + H+ in the endoplasmic reticulum. MAR03725 (EC 3.1.1.13), encoded by LIPA or CEL. Closed in the default model.
- (6Z,9Z,12Z,15Z,18Z,21Z)-tetracosahexaenoyl-CoA + cholesterol => cholesterol-ester-6,9,12,15,18,21-tetra + CoA in the endoplasmic reticulum. MAR03667 (EC 2.3.1.26), encoded by SOAT1 or SOAT2.
- cholesterol-ester-6,9,12,15,18,21-tetra + H2O => (6Z,9Z,12Z,15Z,18Z,21Z)-THA + cholesterol + H+ in the endoplasmic reticulum. MAR03726 (EC 3.1.1.13), encoded by LIPA or CEL. Closed in the default model.
- (4Z,7Z,10Z,13Z,16Z,19Z)-docosahexaenoyl-CoA + cholesterol => cholesterol-ester-4,7,10,13,16,19-doco + CoA in the endoplasmic reticulum. MAR03668 (EC 2.3.1.26), encoded by SOAT1 or SOAT2.
- cholesterol-ester-4,7,10,13,16,19-doco + H2O => cholesterol + DHA + H+ in the endoplasmic reticulum. MAR03727 (EC 3.1.1.13), encoded by LIPA or CEL. Closed in the default model.
- (11Z,14Z,17Z)-eicosatrienoyl-CoA + cholesterol => cholesterol-ester-11,14,17-eico + CoA in the endoplasmic reticulum. MAR03669 (EC 2.3.1.26), encoded by SOAT1 or SOAT2.
- cholesterol-ester-11,14,17-eico + H2O => (11Z,14Z,17Z)-eicosatrienoic acid + cholesterol + H+ in the endoplasmic reticulum. MAR03728 (EC 3.1.1.13), encoded by LIPA or CEL. Closed in the default model.
- 13,16,19-docosatrienoyl-CoA + cholesterol => cholesterol-ester-13,16,19-doco + CoA in the endoplasmic reticulum. MAR03670 (EC 2.3.1.26), encoded by SOAT1 or SOAT2.
- cholesterol-ester-13,16,19-doco + H2O => 13,16,19-docosatrienoic acid + cholesterol + H+ in the endoplasmic reticulum. MAR03729 (EC 3.1.1.13), encoded by LIPA or CEL. Closed in the default model.
- 10,13,16,19-docosatetraenoyl-CoA + cholesterol => cholesterol-ester-10,13,16,19-docosa + CoA in the endoplasmic reticulum. MAR03671 (EC 2.3.1.26), encoded by SOAT1 or SOAT2.
- 12,15,18,21-tetracosatetraenoyl-CoA + cholesterol => cholesterol-ester-12,15,18,21-tetracosa + CoA in the endoplasmic reticulum. MAR03672 (EC 2.3.1.26), encoded by SOAT1 or SOAT2.
- cholesterol + linoleoyl-CoA => cholesterol-ester-lin + CoA in the endoplasmic reticulum. MAR03673 (EC 2.3.1.26), encoded by SOAT1 or SOAT2. PMID 2760547, 7822296, 9242919.
- cholesterol-ester-lin + H2O => cholesterol + H+ + linoleate in the endoplasmic reticulum. MAR03732 (EC 3.1.1.13), encoded by LIPA or CEL. PMID 11230747, 8112342. Closed in the default model.
- cholesterol + gamma-linolenoyl-CoA => cholesterol-ester-gamma-lin + CoA in the endoplasmic reticulum. MAR03674 (EC 2.3.1.26), encoded by SOAT1 or SOAT2. PMID 2760547, 7822296, 9242919.
- cholesterol-ester-gamma-lin + H2O => cholesterol + gamma-linolenate + H+ in the endoplasmic reticulum. MAR03733 (EC 3.1.1.13), encoded by LIPA or CEL. PMID 11230747, 8112342. Closed in the default model.
- cholesterol + dihomo-gamma-linolenoyl-CoA => cholesterol-ester-dihomo-gamma + CoA in the endoplasmic reticulum. MAR03675 (EC 2.3.1.26), encoded by SOAT1 or SOAT2.
- cholesterol-ester-dihomo-gamma + H2O => cholesterol + dihomo-gamma-linolenate + H+ in the endoplasmic reticulum. MAR03734 (EC 3.1.1.13), encoded by LIPA or CEL. Closed in the default model.
- arachidonyl-CoA + cholesterol => cholesterol-ester-arach + CoA in the endoplasmic reticulum. MAR03676 (EC 2.3.1.26), encoded by SOAT1 or SOAT2. PMID 2760547, 7822296, 9242919.
- cholesterol-ester-arach + H2O => arachidonate + cholesterol + H+ in the endoplasmic reticulum. MAR03735 (EC 3.1.1.13), encoded by LIPA or CEL. PMID 11230747, 8112342. Closed in the default model.
- (7Z,10Z,13Z,16Z)-docosatetraenoyl-CoA + cholesterol => cholesterol-ester-7,10,13,16-docosa + CoA in the endoplasmic reticulum. MAR03677 (EC 2.3.1.26), encoded by SOAT1 or SOAT2.
- cholesterol-ester-7,10,13,16-docosa + H2O => adrenic acid + cholesterol + H+ in the endoplasmic reticulum. MAR03736 (EC 3.1.1.13), encoded by LIPA or CEL. Closed in the default model.
- (9Z,12Z,15Z,18Z)-tetracosatetraenoyl-CoA + cholesterol => cholesterol-ester-9,12,15,18-tetraco + CoA in the endoplasmic reticulum. MAR03678 (EC 2.3.1.26), encoded by SOAT1 or SOAT2.
- cholesterol-ester-9,12,15,18-tetraco + H2O => (9Z,12Z,15Z,18Z)-TTA + cholesterol + H+ in the endoplasmic reticulum. MAR03737 (EC 3.1.1.13), encoded by LIPA or CEL. Closed in the default model.
- (6Z,9Z,12Z,15Z,18Z)-tetracosapentaenoyl-CoA + cholesterol => cholesterol-ester-6,9,12,15,18-tetraco + CoA in the endoplasmic reticulum. MAR03679 (EC 2.3.1.26), encoded by SOAT1 or SOAT2.
- cholesterol-ester-6,9,12,15,18-tetraco + H2O => (6Z,9Z,12Z,15Z,18Z)-TPA + cholesterol + H+ in the endoplasmic reticulum. MAR03738 (EC 3.1.1.13), encoded by LIPA or CEL. Closed in the default model.
- (4Z,7Z,10Z,13Z,16Z)-docosapentaenoyl-CoA + cholesterol => cholesterol-ester-4,7,10,13,16-docosa + CoA in the endoplasmic reticulum. MAR03680 (EC 2.3.1.26), encoded by SOAT1 or SOAT2.
- cholesterol-ester-4,7,10,13,16-docosa + H2O => (4Z,7Z,10Z,13Z,16Z)-DPA + cholesterol + H+ in the endoplasmic reticulum. MAR03739 (EC 3.1.1.13), encoded by LIPA or CEL. Closed in the default model.
- (11Z,14Z)-eicosadienoyl-CoA + cholesterol => cholesterol-ester-11,14-eicosa + CoA in the endoplasmic reticulum. MAR03681 (EC 2.3.1.26), encoded by SOAT1 or SOAT2.
- cholesterol-ester-11,14-eicosa + H2O => (11Z,14Z)-eicosadienoic acid + cholesterol + H+ in the endoplasmic reticulum. MAR03740 (EC 3.1.1.13), encoded by LIPA or CEL. Closed in the default model.
- (13Z,16Z)-docosadienoyl-CoA + cholesterol => cholesterol-ester-13,16-docosa + CoA in the endoplasmic reticulum. MAR03682 (EC 2.3.1.26), encoded by SOAT1 or SOAT2.
- cholesterol-ester-13,16-docosa + H2O => (13Z,16Z)-docosadienoic acid + cholesterol + H+ in the endoplasmic reticulum. MAR03741 (EC 3.1.1.13), encoded by LIPA or CEL. Closed in the default model.
- 10,13,16-docosatrienoyl-CoA + cholesterol => cholesterol-ester-10,13,16-docosa + CoA in the endoplasmic reticulum. MAR03683 (EC 2.3.1.26), encoded by SOAT1 or SOAT2.

Genes: LIPA, CEL, SOAT1, SOAT2

Subsystem: Formation and hydrolysis of cholesterol esters